One subsystem of 412419.20 (emmamglass/Bacterial_Pathogens_GENRE_Database), a genome-scale metabolic model of Borrelia duttonii Ly: 4 reactions and 3 genes.
The model file names no subsystems; reactions are grouped by the subsystem or pathway that their identifiers have in BiGG, VMH, KEGG or MetaCyc, so a group may be only a fragment of its pathway.
Gene identifiers with a prefix, such as bdu:BDU_90, appear to be sequence matches in KEGG and can belong to other species.

1. 2-Hydroxybutyrate:NAD+ oxidoreductase, EC 1.1.1.27
   2-Hydroxybutyrate + NAD <=> NADH + H+ + 2-Oxobutyrate  (cytosol)
   Genes: bdu:BDU_90

2. ATP:propanoate phosphotransferase, EC 2.7.2.1, 2.7.2.15
   Propionate + ATP <=> Propionyl phosphate + ADP  (cytosol)
   Genes: bdu:BDU_626

3. PTAALT-RXN, EC 2.3.1.-, 2.3.1.222, 2.3.1.8
   Propionyl-CoA + Phosphate <=> CoA + Propionyl phosphate  (cytosol)
   Genes: bdu:BDU_590

4. Malonyl-Coa:Pyruvate Carboxytransferase, EC 2.1.3.1
   Pyruvate + Malonyl-CoA <=> Acetyl-CoA + Oxaloacetate  (cytosol)

Subsystem: Propanoate metabolism